One subsystem of ecModel_batch (SysBioChalmers/EnzymeConstrained_humanModels), a genome-scale metabolic model of Homo sapiens: 20 reactions and 12 genes.

1. Glcn-Acylpi Mannosyltransferase, Endoplasmic Reticulum (arm)
   glucosaminyl-acylphosphatidylinositol + 0.1 Dolichyl Phosphate D-Mannose, Human Uterine Homolog => pmet_GPIMTer_U  (endoplasmic reticulum)
   Genes: PIGM or PIGX

2. Glcn-Acylpi Mannosyltransferase, Endoplasmic Reticulum (No1)
   5.0875e-08 prot_Q9H3S5 [extracellular] + pmet_GPIMTer_U [endoplasmic reticulum] => H+ [endoplasmic reticulum] + mgacpail heparan sulfate [endoplasmic reticulum] + 0.1 Dolichyl Phosphate [endoplasmic reticulum]
   Genes: PIGM

3. H2 Mannosyltransferase, Endoplasmic Reticulum (No1)
   mgacpail heparan sulfate [endoplasmic reticulum] + 0.1 Dolichyl Phosphate D-Mannose, Human Uterine Homolog [endoplasmic reticulum] + 5.0875e-08 prot_Q9NUD9 [extracellular] => H+ [endoplasmic reticulum] + m2gacpail heparan sulfate [endoplasmic reticulum] + 0.1 Dolichyl Phosphate [endoplasmic reticulum]
   Genes: PIGV

4. H3 Mannosyltransferase, Endoplasmic Reticulum (No1)
   m2gacpail heparan sulfate [endoplasmic reticulum] + 0.1 Dolichyl Phosphate D-Mannose, Human Uterine Homolog [endoplasmic reticulum] + 5.0875e-08 prot_Q92521 [extracellular] => H+ [endoplasmic reticulum] + m3gacpail heparan sulfate [endoplasmic reticulum] + 0.1 Dolichyl Phosphate [endoplasmic reticulum]
   Genes: PIGB

5. Glcn-Acylpi Mannosyltransferase, Endoplasmic Reticulum (No2)
   5.0875e-08 prot_Q8TBF5 [extracellular] + pmet_GPIMTer_U [endoplasmic reticulum] => H+ [endoplasmic reticulum] + mgacpail heparan sulfate [endoplasmic reticulum] + 0.1 Dolichyl Phosphate [endoplasmic reticulum]
   Genes: PIGX

6. H5 Mannosyltransferase, Endoplasmic Reticulum (No1)
   emgacpail heparan sulfate [endoplasmic reticulum] + 0.1 Dolichyl Phosphate D-Mannose, Human Uterine Homolog [endoplasmic reticulum] + 5.0875e-08 prot_Q9NUD9 [extracellular] => H+ [endoplasmic reticulum] + memgacpail heparan sulfate [endoplasmic reticulum] + 0.1 Dolichyl Phosphate [endoplasmic reticulum]
   Genes: PIGV

7. B Mannosyltransferase, Endoplasmic Reticulum (No1)
   memgacpail heparan sulfate [endoplasmic reticulum] + 0.1 Dolichyl Phosphate D-Mannose, Human Uterine Homolog [endoplasmic reticulum] + 5.0875e-08 prot_Q92521 [extracellular] => H+ [endoplasmic reticulum] + m2emgacpail heparan sulfate [endoplasmic reticulum] + 0.1 Dolichyl Phosphate [endoplasmic reticulum]
   Genes: PIGB

8. H6 Mannosyltransferase, Endoplasmic Reticulum (No1)
   m2emgacpail heparan sulfate [endoplasmic reticulum] + 0.1 Dolichyl Phosphate D-Mannose, Human Uterine Homolog [endoplasmic reticulum] + 5.0875e-08 prot_Q86VD9 [extracellular] => H+ [endoplasmic reticulum] + m3emgacpail heparan sulfate [endoplasmic reticulum] + 0.1 Dolichyl Phosphate [endoplasmic reticulum]
   Genes: PIGZ

9. H7 Mannosyltransferase, Endoplasmic Reticulum (No1)
   em2emgacpail heparan sulfate [endoplasmic reticulum] + 0.1 Dolichyl Phosphate D-Mannose, Human Uterine Homolog [endoplasmic reticulum] + 5.0875e-08 prot_Q86VD9 [extracellular] => H+ [endoplasmic reticulum] + mem2emgacpail heparan sulfate [endoplasmic reticulum] + 0.1 Dolichyl Phosphate [endoplasmic reticulum]
   Genes: PIGZ

10. Phosphatidylinositol-3,4-Bisphosphate 4-Phosphatase (No1)
   H2O [mitochondria] + phosphatidylinositol-4,5-bisphosphate [mitochondria] + 5.0413e-07 prot_Q9NWU1 [extracellular] => Pi [mitochondria] + 1-phosphatidyl-1D-myo-inositol-5-phosphate [mitochondria]
   Genes: OXSM

11. 1-Phosphatidylinositol 4-Kinase (arm)
   ATP + 1-phosphatidyl-1D-myo-inositol-5-phosphate => pmet_RE2972M  (mitochondria)
   Genes: PI4KB or PI4KA

12. 1-Phosphatidylinositol 4-Kinase (No1)
   0.00010028 prot_Q9UBF8 [extracellular] + pmet_RE2972M [mitochondria] => ADP [mitochondria] + H+ [mitochondria] + phosphatidylinositol-4,5-bisphosphate [mitochondria]
   Genes: PI4KB

13. 1-Phosphatidylinositol 4-Kinase (No2)
   0.00010028 prot_P42356 [extracellular] + pmet_RE2972M [mitochondria] => ADP [mitochondria] + H+ [mitochondria] + phosphatidylinositol-4,5-bisphosphate [mitochondria]
   Genes: PI4KA

14. Phosphatidylinositol-3,4-Bisphosphate 4-Phosphatase (reversible) (No1)
   Pi [mitochondria] + 1-phosphatidyl-1D-myo-inositol-5-phosphate [mitochondria] + 5.0413e-07 prot_Q9NWU1 [extracellular] => H2O [mitochondria] + phosphatidylinositol-4,5-bisphosphate [mitochondria]
   Genes: OXSM

15. 1-Phosphatidylinositol-4-Phosphate 5-Kinase (arm)
   ATP + phosphatidylinositol-3,5-bisphosphate => pmet_RE1957R  (endoplasmic reticulum)
   Genes: PIP4K2A or PIP4K2C or PIP4K2B

16. 1-Phosphatidylinositol-4-Phosphate 5-Kinase (No1)
   0.026455 prot_P48426 [extracellular] + pmet_RE1957R [endoplasmic reticulum] => ADP [endoplasmic reticulum] + H+ [endoplasmic reticulum] + phosphatidylinositol-3,4,5-trisphosphate [endoplasmic reticulum]
   Genes: PIP4K2A

17. Phosphatidylinositol-3,4,5-Trisphosphate 3-Phosphatase (No1)
   H2O [endoplasmic reticulum] + phosphatidylinositol-3,4,5-trisphosphate [endoplasmic reticulum] + 0.0023148 prot_Q6XPS3 [extracellular] => phosphatidylinositol-3,5-bisphosphate [endoplasmic reticulum] + Pi [endoplasmic reticulum]
   Genes: TPTE2

18. Phosphatidylinositol-3,4,5-Trisphosphate 3-Phosphatase (reversible) (No1)
   phosphatidylinositol-3,5-bisphosphate [endoplasmic reticulum] + Pi [endoplasmic reticulum] + 0.0023148 prot_Q6XPS3 [extracellular] => H2O [endoplasmic reticulum] + phosphatidylinositol-3,4,5-trisphosphate [endoplasmic reticulum]
   Genes: TPTE2

19. 1-Phosphatidylinositol-4-Phosphate 5-Kinase (No2)
   0.026455 prot_Q8TBX8 [extracellular] + pmet_RE1957R [endoplasmic reticulum] => ADP [endoplasmic reticulum] + H+ [endoplasmic reticulum] + phosphatidylinositol-3,4,5-trisphosphate [endoplasmic reticulum]
   Genes: PIP4K2C

20. 1-Phosphatidylinositol-4-Phosphate 5-Kinase (No3)
   0.026455 prot_P78356 [extracellular] + pmet_RE1957R [endoplasmic reticulum] => ADP [endoplasmic reticulum] + H+ [endoplasmic reticulum] + phosphatidylinositol-3,4,5-trisphosphate [endoplasmic reticulum]
   Genes: PIP4K2B

Genes: PIGB, PIGM, PIGX, PIGV, PIGZ, OXSM, PIP4K2A, PIP4K2C, PIP4K2B, PI4KB, PI4KA, TPTE2

Subsystem: Phosphatidylinositol phosphate metabolism